A KEGG organism pathway
Organism: Thermofilum adornatum 1910b (Prokaryotes > Archaea > Thermoproteota > Thermofilum)
Genes are placed on KEGG's reference pathway by orthology. The organism may not use every step.

## Reaction sequence 1 (genes listed for only part of it)
1. L-Glutamine => Carbamoyl phosphate. Reaction R00575. No gene is listed for this step.
2. Carbamoyl phosphate => N-Carbamoyl-L-aspartate. Carbamoyl phosphate + L-Aspartate <=> Orthophosphate + N-Carbamoyl-L-aspartate (R01397, EC 2.1.3.2). Catalysed by aspartate carbamoyltransferase catalytic subunit: N186_06985; aspartate carbamoyltransferase regulatory subunit: N186_06990.
3. N-Carbamoyl-L-aspartate <=> (S)-Dihydroorotate. (S)-Dihydroorotate + H2O <=> N-Carbamoyl-L-aspartate (R01993, EC 3.5.2.3). Catalysed by dihydroorotase: N186_06995.
4. (S)-Dihydroorotate <=> Orotate. (S)-Dihydroorotate + NAD+ <=> Orotate + H+ + NADH (R01869, EC 1.3.1.14). Catalysed by dihydroorotate dehydrogenase electron transfer subunit: N186_07000; dihydroorotate dehydrogenase (NAD+) catalytic subunit: N186_07005.
5. Orotate + 5-Phospho-alpha-D-ribose 1-diphosphate <=> Orotidine 5'-phosphate. Orotidine 5'-phosphate + Diphosphate <=> Orotate + 5-Phospho-alpha-D-ribose 1-diphosphate (R01870, EC 2.4.2.10). Catalysed by orotate phosphoribosyltransferase: N186_06980.
6. Orotidine 5'-phosphate => UMP. Orotidine 5'-phosphate <=> UMP + CO2 (R00965, EC 4.1.1.23). Catalysed by orotidine-5'-phosphate decarboxylase: N186_06975.

## Reaction sequence 2 (genes listed for only part of it)
1. UMP <=> UDP. ATP + UMP <=> ADP + UDP (R00158, EC 2.7.4.22). Catalysed by uridylate kinase: N186_03550.
2. UDP <=> UTP. Reaction R00156. No gene is listed for this step.
3. UTP => CTP. ATP + UTP + Ammonia <=> ADP + Orthophosphate + CTP (R00571, EC 6.3.4.2). Catalysed by CTP synthase: pyrG (N186_07015). Alternatively: ATP + UTP + L-Glutamine + H2O <=> ADP + Orthophosphate + CTP + L-Glutamate (R00573, EC 6.3.4.2). Catalysed by CTP synthase: pyrG.
4. CTP <=> CDP. Reaction R00570. No gene is listed for this step.

## Further reactions
- dTMP => dTDP. ATP + dTMP <=> ADP + dTDP (R02094, EC 2.7.4.9). Catalysed by dTMP kinase: N186_06470.
- Uracil => UMP. UMP + Diphosphate <=> Uracil + 5-Phospho-alpha-D-ribose 1-diphosphate (R00966, EC 2.4.2.9). Catalysed by uracil phosphoribosyltransferase: N186_08660.
- UMP => Uridine. UMP + H2O <=> Uridine + Orthophosphate (R00963, EC 3.1.3.5). Catalysed by 5'/3'-nucleotidase: N186_01635, N186_06365.
- UMP => Uracil. UMP + Orthophosphate <=> Uracil + D-Ribose 1,5-bisphosphate (R10838, EC 2.4.2.57). Catalysed by AMP phosphorylase: N186_01385.
- Uridine <=> Uracil. Uridine + Orthophosphate <=> Uracil + alpha-D-Ribose 1-phosphate (R01876, EC 2.4.2.3). Catalysed by uridine phosphorylase: N186_09425, N186_09045.
- dUMP => dUDP. ATP + dUMP <=> ADP + dUDP (R02098, EC 2.7.4.9). Catalysed by dTMP kinase: N186_06470.
- dUMP => Deoxyuridine. dUMP + H2O <=> Deoxyuridine + Orthophosphate (R02102, EC 3.1.3.5). Catalysed by 5'/3'-nucleotidase: N186_01635, N186_06365.
- Deoxyuridine => dUMP. ATP + Deoxyuridine <=> ADP + dUMP (R02099, EC 2.7.1.21). Catalysed by thymidine kinase: N186_09390.
- Deoxyuridine <=> Uracil. Deoxyuridine + Orthophosphate <=> Uracil + 2-Deoxy-D-ribose 1-phosphate (R02484, EC 2.4.2.3). Catalysed by uridine phosphorylase: N186_09425, N186_09045.
- dTMP => Thymidine. dTMP + H2O <=> Thymidine + Orthophosphate (R01569, EC 3.1.3.5). Catalysed by 5'/3'-nucleotidase: N186_01635, N186_06365.
- Thymidine => dTMP. ATP + Thymidine <=> ADP + dTMP (R01567, EC 2.7.1.21). Catalysed by thymidine kinase: N186_09390.
- UTP => dUTP. UTP + Formate <=> dUTP + CO2 + H2O (R11635, EC 1.1.98.6). Catalysed by ribonucleoside-triphosphate reductase (formate): N186_02685.
- CMP => Cytidine. CMP + H2O <=> Cytidine + Orthophosphate (R00511, EC 3.1.3.5). Catalysed by 5'/3'-nucleotidase: N186_01635, N186_06365.
- CMP <=> CDP. ATP + CMP <=> ADP + CDP (R00512, EC 2.7.4.25). Catalysed by CMP/dCMP kinase: N186_04485.
- CMP => Cytosine. CMP + Orthophosphate <=> Cytosine + D-Ribose 1,5-bisphosphate (R10837, EC 2.4.2.57). Catalysed by AMP phosphorylase: N186_01385.
- dCMP => Deoxycytidine. dCMP + H2O <=> Deoxycytidine + Orthophosphate (R01664, EC 3.1.3.5). Catalysed by 5'/3'-nucleotidase: N186_01635, N186_06365.
- dCMP <=> dCDP. ATP + dCMP <=> ADP + dCDP (R01665, EC 2.7.4.25). Catalysed by CMP/dCMP kinase: N186_04485.
- dCTP => dUTP. dCTP + H2O <=> dUTP + Ammonia (R02325, EC 3.5.4.13). Catalysed by dCTP deaminase: N186_01625.
- CTP => dCTP. CTP + Formate <=> dCTP + CO2 + H2O (R11636, EC 1.1.98.6). Catalysed by ribonucleoside-triphosphate reductase (formate): N186_02685.
- 3'-UMP => Uridine. 3'-UMP + H2O <=> Uridine + Orthophosphate (R01877, EC 3.1.3.6). Catalysed by 5'/3'-nucleotidase: N186_01635, N186_06365.
- 3'-CMP => Cytidine. 3'-CMP + H2O <=> Cytidine + Orthophosphate (R02370, EC 3.1.3.6). Catalysed by 5'/3'-nucleotidase: N186_01635, N186_06365.

This pathway is Pyrimidine metabolism - Thermofilum adornatum 1910b.
KEGG pathway thb00240
Class: Metabolism > Nucleotide metabolism

## Modules complete in this genome
- Pentose bisphosphate pathway (nucleoside degradation), archaea, nucleoside/NMP => 3-PGA/glycerone phosphate (M00968)
